Transport in Gardnerella vaginalis
Subsystem of 2702.147 (emmamglass/bacterialvaginosis_interactions), a genome-scale metabolic model of Gardnerella vaginalis. It holds 62 reactions.
The model file names no subsystems; reactions are grouped by the subsystem or pathway that their identifiers have in BiGG, VMH, KEGG or MetaCyc, so a group may be only a fragment of its pathway.

reaction | equation | compartment | EC | gene rule | PMID
Fructoselysine transport via proton symport (periplasm) | fructoselysine [extracellular] + H+ [extracellular] ⇌ fructoselysine [cytosol] + H+ [cytosol] | several | - | - | -
fructoselysine transporter via diffusion (extracellular) | fructoselysine [extracellular] ⇌ fructoselysine [cytosol] | several | - | - | -
ATP phosphohydrolase (disaccharide-importing) | Cellotetraose [extracellular] + H2O [extracellular] + ATP [cytosol] → Cellotetraose [cytosol] + ADP [cytosol] + Phosphate [cytosol] + H+ [cytosol] | several | 3.6.3.18 | - | -
JM_Cre_733 | Oxaloacetate [extracellular] + Citrate [extracellular] + H+ [extracellular] ⇌ Citrate [cytosol] + Oxaloacetate [cytosol] + H+ [cytosol] | several | - | - | -
Dipeptide transport (ala-gln) | L-ala-L-gln [extracellular] ⇌ L-ala-L-gln [cytosol] | several | - | - | -
Acyl-[acyl-carrier-protein] transporter, mitochondrial | Acetyl-ACP [extracellular] ⇌ Acetyl-ACP [cytosol] | several | - | - | -
TRANS-RXN0-479.cp | Selenite [extracellular] + H2O [extracellular] + ATP [cytosol] ⇌ ADP [cytosol] + Phosphate [cytosol] + H+ [cytosol] + Selenite [cytosol] | several | - | - | -
UDP-N-acetyl-D-glucosamine transport via diffusion (extracellular to periplasm) | UDP-N-acetylglucosamine [extracellular] ⇌ UDP-N-acetylglucosamine [cytosol] | several | - | - | -
TRANS-RXN0-480.cp | Selenocysteine [extracellular] ⇌ Selenocysteine [cytosol] | several | - | - | -
LalaDgluMdapDala (pentapeptide) transport via diffusion (extracellular to periplasm) | L-alanine-D-glutamate-meso-2,6-diaminoheptanedioate-D-alanine [extracellular] ⇌ L-alanine-D-glutamate-meso-2,6-diaminoheptanedioate-D-alanine [cytosol] | several | - | - | -
Transport of dethiobiotin, mitochondrial | Dethiobiotin [extracellular] ⇌ Dethiobiotin [cytosol] | several | - | - | -
Dipeptide transport (ala-leu) | L-ala-L-leu [extracellular] ⇌ L-ala-L-leu [cytosol] | several | - | - | -
3-Methyl-2-oxopentanoate transport, diffusion, mitochondrial | 3MOP [extracellular] ⇌ 3MOP [cytosol] | several | - | - | -
fatty acid peroxisomal transport via ABC system | Tetradecenoyl-CoA [extracellular] + H2O [extracellular] + ATP [cytosol] ⇌ Tetradecenoyl-CoA [cytosol] + ADP [cytosol] + Phosphate [cytosol] + H+ [cytosol] | several | - | - | -
Acyl-[acyl-carrier-protein] transporter | hexadecanoyl-acp [extracellular] ⇌ hexadecanoyl-acp [cytosol] | several | - | - | -
catechol transport via diffusion (extracellular to periplasm) | Catechol [extracellular] ⇌ Catechol [cytosol] | several | - | - | -
D-alanyl-D-alanine (DalaDala) transport via diffusion (extracellular to periplasm) | Ala-Ala [extracellular] ⇌ Ala-Ala [cytosol] | several | - | - | -
dAMP transport via diffusion (extracellular to periplasm) | dAMP [extracellular] ⇌ dAMP [cytosol] | several | - | - | -
squalene endoplamic reticular transport | Supraene [extracellular] ⇌ Supraene [cytosol] | several | - | - | -
Intracellular_FADH2_transport | FADH2 [extracellular] ⇌ FADH2 [cytosol] | several | - | - | -
5-Methyltetrahydrofolate mitochondrial transport via diffusion | 5-Methyltetrahydrofolate [extracellular] ⇌ 5-Methyltetrahydrofolate [cytosol] | several | - | - | -
farnesyl diphosphate transport (mitochondrial) | Farnesyldiphosphate [extracellular] ⇌ Farnesyldiphosphate [cytosol] | several | - | - | -
fatty acid peroxisomal transport | tetracosanoate [extracellular] ⇌ tetracosanoate [cytosol] | several | - | - | -
Dipeptide transport (ala-his) | L-ala-L-his [extracellular] ⇌ L-ala-L-his [cytosol] | several | - | - | -
all-trans-Octaprenyl diphosphate | Farnesylfarnesylgeraniol [extracellular] ⇌ Farnesylfarnesylgeraniol [cytosol] | several | - | - | -
magnesium transport in/out via permease (no H+) | Mg [extracellular] ⇌ Mg [cytosol] | several | 1.A.35.-.- | - | -
Dipeptide transport (met-ala) | L-met-L-ala [extracellular] ⇌ L-met-L-ala [cytosol] | several | - | - | -
sulfate transport via sodium symport | Sulfate [extracellular] + 2 Na+ [extracellular] ⇌ Sulfate [cytosol] + 2 Na+ [cytosol] | several | - | - | -
sulfate transport exchange via proton symport | Sulfite [extracellular] + H+ [extracellular] ⇌ H+ [cytosol] + Sulfite [cytosol] | several | - | - | -
Mitochondrial thiamine pyrophosphate carrier 1 | TPP [extracellular] ⇌ TPP [cytosol] | several | - | - | -
Co(III) Reductase: S. oneidensis | methymenaquinol 7 [extracellular] + 2 Co3+ [extracellular] ⇌ methylmenaquinone 7 [cytosol] + 2 H+ [cytosol] + 2 Co2+ [cytosol] | several | - | - | -
cobalt (Co+2) transport via diffusion (extracellular to periplasm) | Co2+ [extracellular] ⇌ Co2+ [cytosol] | several | - | - | -
Fe (III) Reductase (methylmenaquinone 7: 2H per 2 e-) | 2 fe3 [extracellular] + methymenaquinol 7 [extracellular] ⇌ 2 H+ [cytosol] + 2 Fe2+ [cytosol] + methylmenaquinone 7 [cytosol] | several | - | - | -
Tetrathionate Reductase | Tetrathionate [extracellular] + methymenaquinol 7 [extracellular] ⇌ 2 H2S2O3 [cytosol] + methylmenaquinone 7 [cytosol] | several | - | - | -
Sulfite Reductase (methylmenaquinone) | Sulfite [extracellular] + 3 methymenaquinol 7 [extracellular] ⇌ 3 H2O [cytosol] + H2S [cytosol] + 3 methylmenaquinone 7 [cytosol] | several | - | - | -
- | Malonyl-CoA [extracellular] ⇌ Malonyl-CoA [cytosol] | several | - | - | -
rxn11316 | 3-Methyl-2-oxobutanoate [extracellular] ⇌ 3-Methyl-2-oxobutanoate [cytosol] | several | - | - | -
Quinolinate reversible mitochondrial transport | Quinolinate [extracellular] ⇌ Quinolinate [cytosol] | several | - | - | -
calcium (Ca+2) transport via diffusion (extracellular to periplasm) | Ca2+ [extracellular] ⇌ Ca2+ [cytosol] | several | - | - | -
sphinganine 1-phosphate endoplasmic reticular transport | Sphinganine 1-phosphate [extracellular] ⇌ Sphinganine 1-phosphate [cytosol] | several | - | - | -
L-Prolinylglycine transport via diffusion (extracellular to periplasm) | L-Prolinylglycine [extracellular] ⇌ L-Prolinylglycine [cytosol] | several | - | - | -
manganese transport in via permease (no H+) | Mn2+ [extracellular] ⇌ Mn2+ [cytosol] | several | - | - | -
Chloride/Proton Antiport | 2 Cl- [extracellular] + H+ [extracellular] ⇌ H+ [cytosol] + 2 Cl- [cytosol] | several | - | - | -
L-lysine transport via diffusion (extracellular to periplasm) | L-Lysine [extracellular] ⇌ L-Lysine [cytosol] | several | - | - | -
Cotransport of L-phenylalanine and H+ | 2 L-Phenylalanine [extracellular] + 2 H+ [extracellular] ⇌ 2 L-Phenylalanine [cytosol] + 2 H+ [cytosol] | several | - | - | -
L-Isoleucine Transport In Via Sodium Symport | L-Isoleucine [extracellular] + Na+ [extracellular] ⇌ L-Isoleucine [cytosol] + Na+ [cytosol] | several | - | - | -
Cotransport of L-cysteine and H+ | 2 H+ [extracellular] + 2 L-Cysteine [extracellular] ⇌ 2 H+ [cytosol] + 2 L-Cysteine [cytosol] | several | - | - | -
Trans-Rxnbwi-115637.Ce.Maizeexp.Trp_Trp | L-Tryptophan [extracellular] + H+ [extracellular] ⇌ L-Tryptophan [cytosol] + H+ [cytosol] | several | 2.A.3.1.- | - | -
Cotransport of L-methionine and H+ | 2 L-Methionine [extracellular] + 2 H+ [extracellular] ⇌ 2 L-Methionine [cytosol] + 2 H+ [cytosol] | several | - | - | -
Cotransport of L-leucine and H+ | 2 H+ [extracellular] + 2 L-Leucine [extracellular] ⇌ 2 H+ [cytosol] + 2 L-Leucine [cytosol] | several | - | - | -
Cotransport of L-serine and H+ | 2 L-Serine [extracellular] + 2 H+ [extracellular] ⇌ 2 L-Serine [cytosol] + 2 H+ [cytosol] | several | - | - | -
sodium independent glutamine/arginine exchange | L-Arginine [extracellular] + L-Glutamine [extracellular] ⇌ L-Arginine [cytosol] + L-Glutamine [cytosol] | several | - | - | -
L-threonine  via sodium symport (periplasm) | L-Threonine [extracellular] + Na+ [extracellular] ⇌ L-Threonine [cytosol] + Na+ [cytosol] | several | - | - | -
Trans-Rxnbwi-115637.Ce.Maizeexp.Asn_Asn | H+ [extracellular] + L-Asparagine [extracellular] ⇌ H+ [cytosol] + L-Asparagine [cytosol] | several | - | - | -
L-tyrosine transport via diffusion (extracellular to periplasm) | L-Tyrosine [extracellular] ⇌ L-Tyrosine [cytosol] | several | - | - | -
glucose transport via diffusion (extracellular to periplasm) | D-Glucose [extracellular] ⇌ D-Glucose [cytosol] | several | - | - | -
L-Valine Transport In Via Sodium Symport | L-Valine [extracellular] + Na+ [extracellular] ⇌ L-Valine [cytosol] + Na+ [cytosol] | several | - | - | -
Cotransport of L-glycine and H+ | 2 Glycine [extracellular] + 2 H+ [extracellular] ⇌ 2 Glycine [cytosol] + 2 H+ [cytosol] | several | - | - | -
Cotransport of L-alanine and H+ | 2 L-Alanine [extracellular] + 2 H+ [extracellular] ⇌ 2 L-Alanine [cytosol] + 2 H+ [cytosol] | several | - | - | -
aspartate-glutamate peroxisomal shuttle | L-Glutamate [extracellular] + L-Aspartate [extracellular] ⇌ L-Glutamate [cytosol] + L-Aspartate [cytosol] | several | - | - | -
Na+/Proline-L Symporter | L-Proline [extracellular] + Na+ [extracellular] ⇌ L-Proline [cytosol] + Na+ [cytosol] | several | - | - | -
Cotransport of L-histidine and H+ | 2 H+ [extracellular] + 2 L-Histidine [extracellular] ⇌ 2 H+ [cytosol] + 2 L-Histidine [cytosol] | several | - | - | -